One subsystem of Bacteroides thetaiotaomicron VPI-5482 (ModelSEED/ProjectNotebooks), a genome-scale metabolic model of Bacteroides thetaiotaomicron: 65 reactions and 30 genes.
The model file names no subsystems; reactions are grouped by the subsystem or pathway that their identifiers have in BiGG, VMH, KEGG or MetaCyc, so a group may be only a fragment of its pathway.

- AMP + ATP <-> 2 ADP in the cytosol. adenylate kinase (EC 2.7.4.3), encoded by BT_4387.
- AMP + PPi <-> PRPP + Adenine in the cytosol. adenine phosphoribosyltransferase (EC 2.4.2.7, 2.4.2.8), encoded by BT_3267.
- GMP + PPi <-> PRPP + Guanine in the cytosol. guanine phosphoribosyltransferase (EC 2.4.2.22, 2.4.2.7, 2.4.2.8), encoded by BT_4386.
- PPi + IMP <-> PRPP + HYXN in the cytosol. hypoxanthine phosphoribosyltransferase (Hypoxanthine) (EC 2.4.2.8), encoded by BT_4386.
- UMP + PPi <-> PRPP + Uracil in the cytosol. uracil phosphoribosyltransferase (EC 2.4.2.9), encoded by BT_2791.
- Deoxyuridine + Phosphate <-> Uracil + deoxyribose-1-phosphate in the cytosol. deoxyuridine phosphorylase (EC 2.4.2.1, 2.4.2.2, 2.4.2.3), encoded by BT_1881 and BT_4554.
- Deoxyadenosine + Phosphate <-> deoxyribose-1-phosphate + Adenine in the cytosol. purine-nucleoside phosphorylase (Deoxyadenosine) (EC 2.4.2.1), encoded by BT_1881 and BT_4554.
- AMP + H2O <-> Adenine + ribose-5-phosphate in the cytosol. AMP nucleosidase (EC 3.2.2.4), encoded by BT_0888.
- Adenosine + Phosphate <-> Adenine + Ribose 1-phosphate in the cytosol. purine-nucleoside phosphorylase (Adenosine) (EC 2.4.2.1), encoded by BT_1881 and BT_4554.
- Guanosine + Phosphate <-> Ribose 1-phosphate + Guanine in the cytosol. purine-nucleoside phosphorylase (Guanosine) (EC 2.4.2.1, 2.4.2.15), encoded by BT_1881 and BT_4554.
- Deoxyguanosine + Phosphate <-> deoxyribose-1-phosphate + Guanine in the cytosol. purine-nucleoside phosphorylase (Deoxyguanosine) (EC 2.4.2.1, 2.4.2.4), encoded by BT_1881 and BT_4554.
- Deoxyinosine + Phosphate <-> HYXN + deoxyribose-1-phosphate in the cytosol. purine-nucleoside phosphorylase (Deoxyinosine) (EC 2.4.2.1, 2.4.2.4), encoded by BT_1881 and BT_4554.
- Inosine + H2O <-> HYXN + D-Ribose in the cytosol. Inosine hydrolase (EC 3.2.2.1, 3.2.2.2, 3.2.2.8), encoded by BT_2808.
- Xanthosine + H2O <-> XAN + D-Ribose in the cytosol. Xanthosine hydrolase (EC 3.2.2.1), encoded by BT_2808.
- Xanthosine + Phosphate <-> XAN + Ribose 1-phosphate in the cytosol. purine-nucleoside phosphorylase (Xanthosine) (EC 2.4.2.-, 2.4.2.1), encoded by BT_1881 and BT_4554.
- PPi + XMP <-> PRPP + XAN in the cytosol. xanthine phosphoribosyltransferase (EC 2.4.2.22, 2.4.2.8), encoded by BT_4386 and BT_0427.
- Inosine + Phosphate <-> HYXN + Ribose 1-phosphate in the cytosol. purine-nucleoside phosphorylase (Inosine) (EC 2.4.2.1, 2.4.2.15), encoded by BT_1881 and BT_4554.
- CMP + ATP <-> ADP + CDP in the cytosol. cytidylate kinase (CMP) (EC 2.7.4.14, 2.7.4.25), encoded by BT_2093 and BT_2060.
- ATP + CDP <-> ADP + CTP in the cytosol. nucleoside-diphosphate kinase (ATP:CDP) (EC 2.7.4.6), encoded by BT_3925.
- CTP + trdrd <-> trdox + H2O + dCTP in the cytosol. ribonucleoside-triphosphate reductase (CTP) (EC 1.17.4.2), encoded by BT_1998 and BT_1999.
- dCDP + ATP <-> ADP + dCTP in the cytosol. nucleoside-diphosphate kinase (ATP:dCDP) (EC 2.7.4.6), encoded by BT_3925.
- ATP + trdrd <-> trdox + H2O + dATP in the cytosol. ribonucleoside-triphosphate reductase (ATP) (EC 1.17.4.2), encoded by BT_1998 and BT_1999.
- dADP + ATP <-> dATP + ADP in the cytosol. nucleoside-diphosphate kinase (ATP:dADP) (EC 2.7.4.6), encoded by BT_3925.
- GTP + trdrd <-> trdox + dGTP + H2O in the cytosol. ribonucleoside-triphosphate reductase (GTP) (EC 1.17.4.2), encoded by BT_1998 and BT_1999.
- dGDP + ATP <-> dGTP + ADP in the cytosol. nucleoside-diphosphate kinase (ATP:dGDP) (EC 2.7.4.6), encoded by BT_3925.
- dGTP + H2O <-> dGMP + PPi + H+ in the cytosol. Nucleoside triphosphate pyrophosphorylase (dgtp) (EC 3.6.1.-, 3.6.1.19, 3.6.1.9), encoded by BT_4350.
- dGMP + ATP <-> dGDP + ADP in the cytosol. deoxyguanylate kinase (dGMP:ATP) (EC 2.7.4.12, 2.7.4.13, 2.7.4.8), encoded by BT_2009.
- dGMP + H2O <-> Deoxyguanosine + Phosphate in the cytosol. 5'-nucleotidase (dGMP) (EC 3.1.3.5, 3.1.3.89), encoded by BT_1236 or (BT_2440 and BT_2441).
- dGTP + H2O <-> Triphosphate + Deoxyguanosine in the cytosol. Nucleoside triphosphate tripolyhydrolase (EC 3.1.5.1), encoded by BT_3460 and BT_4208.
- UTP + trdrd <-> trdox + H2O + dUTP in the cytosol. ribonucleoside-triphosphate reductase (UTP) (EC 1.17.4.2), encoded by BT_1998 and BT_1999.
- H2O + dUTP <-> dUMP + PPi + H+ in the cytosol. dUTP diphosphatase (EC 3.6.1.-, 3.6.1.23, 3.6.1.9), encoded by BT_3461 and BT_4350.
- Deoxyuridine + ATP <-> dUMP + ADP + H+ in the cytosol. deoxyuridine kinase (ATP:Deoxyuridine) (EC 2.7.1.145, 2.7.1.21), encoded by BT_2275.
- H2O + dUMP <-> Deoxyuridine + Phosphate in the cytosol. 5'-nucleotidase (dUMP) (EC 3.1.3.5, 3.1.3.89), encoded by BT_1236 or BT_4003 or (BT_2440 and BT_2441).
- H2O + H+ + Deoxycytidine <-> NH3 + Deoxyuridine in the cytosol. deoxycytidine deaminase (EC 3.5.4.5), encoded by BT_1539.
- 5-10-Methylenetetrahydrofolate + dUMP <-> dTMP + Dihydrofolate in the cytosol. thymidylate synthase (EC 2.1.1.45), encoded by BT_2047.
- dTMP + ATP <-> dTDP + ADP in the cytosol. dTMP kinase (EC 2.7.4.12, 2.7.4.13, 2.7.4.9), no gene assigned.
- dTDP + ATP <-> TTP + ADP in the cytosol. nucleoside-diphosphate kinase (ATP:dTDP) (EC 2.7.4.6), encoded by BT_3925.
- dTMP + H2O <-> Thymidine + Phosphate in the cytosol. 5'-nucleotidase (dTMP) (EC 3.1.3.35, 3.1.3.5, 3.1.3.89), encoded by BT_1236 or (BT_2440 and BT_2441).
- ATP + Thymidine <-> dTMP + ADP + H+ in the cytosol. thymidine kinase (ATP:thymidine) (EC 2.7.1.145, 2.7.1.21), encoded by BT_2275.
- dUMP + ATP <-> ADP + dUDP in the cytosol. uridylate kinase (dUMP) (EC 2.7.4.13, 2.7.4.4, 2.7.4.9), encoded by BT_2242.
- ATP + dUDP <-> ADP + dUTP in the cytosol. nucleoside-diphosphate kinase (ATP:dUDP) (EC 2.7.4.6), encoded by BT_3925.
- ATP + dCMP <-> dCDP + ADP in the cytosol. cytidylate kinase (dCMP) (EC 2.7.4.13, 2.7.4.14, 2.7.4.25), encoded by BT_2093 and BT_2060.
- ATP + dAMP <-> dADP + ADP in the cytosol. deoxyadenylate kinase (EC 2.7.4.11, 2.7.4.13, 2.7.4.3), encoded by BT_4387.
- ATP + GDP <-> ADP + GTP in the cytosol. nucleoside-diphosphate kinase (ATP:GDP) (EC 2.7.4.6), encoded by BT_3925.
- ATP + UDP <-> ADP + UTP in the cytosol. nucleoside-diphosphate kinase (ATP:UDP) (EC 2.7.4.6), encoded by BT_3925.
- H2O + UTP <-> UMP + PPi + H+ in the cytosol. Nucleoside triphosphate pyrophosphorylase (utp) (EC 3.6.1.8, 3.6.1.9), encoded by BT_4350.
- UMP + H2O <-> Uridine + Phosphate in the cytosol. 5'-nucleotidase (UMP) (EC 3.1.3.5), encoded by BT_1236 or (BT_2440 and BT_2441).
- Cytidine + H2O + H+ <-> Uridine + NH3 in the cytosol. cytidine deaminase (EC 3.5.4.5), encoded by BT_1539.
- Uridine + ATP <-> UMP + ADP + H+ in the cytosol. uridine kinase (ATP:Uridine) (EC 2.7.1.213, 2.7.1.48), encoded by BT_0184 and BT_2527.
- Uridine + GTP <-> UMP + H+ + GDP in the cytosol. uridine kinase (GTP:Uridine) (EC 2.7.1.48), encoded by BT_0184 and BT_2527.
- Nicotinate ribonucleotide + ATP + H+ <-> Deamido-NAD + PPi in the cytosol. nicotinate-nucleotide adenylyltransferase (EC 2.7.7.1, 2.7.7.18), encoded by BT_2011.
- H2O + dCMP <-> Deoxycytidine + Phosphate in the cytosol. 5'-nucleotidase (dCMP) (EC 3.1.3.5, 3.1.3.89), encoded by BT_1236 or (BT_2440 and BT_2441).
- CMP + H2O <-> Cytidine + Phosphate in the cytosol. 5'-nucleotidase (CMP) (EC 3.1.3.5, 3.1.3.91), encoded by BT_1236 or (BT_2440 and BT_2441).
- Cytidine + ATP <-> CMP + ADP + H+ in the cytosol. ATPcytidine 5-phosphotransferase (EC 2.7.1.213, 2.7.1.48), encoded by BT_0184 and BT_2527.
- Cytidine + GTP <-> CMP + H+ + GDP in the cytosol. cytidine kinase (GTP) (EC 2.7.1.213, 2.7.1.48), encoded by BT_0184 and BT_2527.
- H2O + dAMP <-> Deoxyadenosine + Phosphate in the cytosol. 5'-nucleotidase (dAMP) (EC 3.1.3.5, 3.1.3.89), encoded by BT_1236 or (BT_2440 and BT_2441).
- AMP + H2O <-> Adenosine + Phosphate in the cytosol. 5'-nucleotidase (AMP) (EC 3.1.3.5), encoded by BT_1236 or (BT_2440 and BT_2441).
- H2O + dITP <-> PPi + H+ + dIMP in the cytosol. Nucleoside triphosphate pyrophosphorylase (ditp) (EC 3.6.1.-, 3.6.1.66), encoded by BT_4350.
- H2O + XTP <-> PPi + H+ + XMP in the cytosol. Nucleoside triphosphate pyrophosphorylase (xtp) (EC 3.6.1.-, 3.6.1.66), encoded by BT_4350.
- H2O + XMP <-> Xanthosine + Phosphate in the cytosol. 5'-nucleotidase (XMP) (EC 3.1.3.5), encoded by BT_1236 or (BT_2440 and BT_2441).
- H2O + GTP <-> GMP + PPi + H+ in the cytosol. Nucleoside triphosphate pyrophosphorylase (gtp) (EC 3.6.1.-, 3.6.1.8, 3.6.1.9), encoded by BT_4350.
- GMP + ATP <-> ADP + GDP in the cytosol. guanylate kinase (GMP:ATP) (EC 2.7.4.8), encoded by BT_2009.
- GMP + H2O <-> Guanosine + Phosphate in the cytosol. 5'-nucleotidase (GMP) (EC 3.1.3.5), encoded by BT_1236 or (BT_2440 and BT_2441).
- ITP + H2O <-> PPi + H+ + IMP in the cytosol. Nucleoside triphosphate pyrophosphorylase (itp) (EC 3.6.1.-, 3.6.1.8, 3.6.1.9), encoded by BT_4350.
- H2O + IMP <-> Inosine + Phosphate in the cytosol. 5'-nucleotidase (IMP) (EC 3.1.3.5, 3.1.3.99), encoded by BT_1236 or (BT_2440 and BT_2441).

Subsystem: Nucleotide Salvage Pathway